Pathway: Oxidative phosphorylation - Enterococcus faecalis 62
KEGG pathway efl00190
Organism: Enterococcus faecalis 62 (Prokaryotes > Bacteria > Bacilli > Enterococcus)
Genes are placed on KEGG's reference pathway by orthology. The organism may not use every step.
Class: Metabolism > Energy metabolism

Reactions
  Ubiquinone + NADH + H+ => Ubiquinol + NAD+. Ubiquinone + NADH + H+ + 4 H+ <=> Ubiquinol + NAD+ + 4 H+ (R11945, EC 7.1.1.2). Catalysed by NADH-quinone oxidoreductase subunit E: EF62_1840; NADH-quinone oxidoreductase subunit F: EF62_1841.

Other genes on the map
  EF62_0311: pyridine nucleotide-disulfide oxidoreductase family protein [K03885; EC 1.6.5.9]
  EF62_2417: pyridine nucleotide-disulfide oxidoreductase family protein [K03885; EC 1.6.5.9]
  cydA (EF62_2423): cytochrome d ubiquinol oxidase subunit 1 [K00425; EC 7.1.1.7]
  cydB (EF62_2422): cytochrome d ubiquinol oxidase, subunit II [K00426; EC 7.1.1.7]
  atpA (EF62_2777): ATP synthase F1, alpha subunit [K02111; EC 7.1.2.2, 7.2.2.1]
  atpD (EF62_2775): ATP synthase F1, beta subunit [K02112; EC 7.1.2.2, 7.2.2.1]
  atpG (EF62_2776): ATP synthase F1, gamma subunit [K02115]
  atpH (EF62_2778): ATP synthase F1, delta subunit [K02113]
  atpC (EF62_2774): ATP synthase F1, epsilon subunit [K02114]
  atpB (EF62_2781): ATP synthase F0, A subunit [K02108]
  atpF (EF62_2779): ATP synthase F0, B subunit [K02109]
  atpE (EF62_2780): ATP synthase F0, C subunit [K02110]
  EF62_1876: V-type sodium ATPase subunit A [K02117; EC 7.1.2.2, 7.2.2.1]
  EF62_1877: V-type sodium ATPase subunit B [K02118]
  EF62_1874: V-type sodium ATPase subunit C [K02119]
  EF62_1878: V-type ATPase, subunit D [K02120]
  EF62_1873: V-type ATPase, subunit E [K02121]
  EF62_1875: V-type ATPase subunit F [K02122]
  EF62_1870: V-type ATPase, subunit F [K02107]
  EF62_1871: V-type Sodium ATP synthase subunit I [K02123]
  EF62_1872: V-type Sodium ATP synthase subunit K [K02124]
  EF62_1993: manganese-dependent inorganic pyrophosphatase [K15986; EC 3.6.1.1]

Modules complete in this genome
  F-type ATPase, prokaryotes and chloroplasts (M00157)
  V/A-type ATPase, prokaryotes (M00159)
